# De Novo Triacylglycerol Biosynthesis TG(16:1(9Z)/18:2(9Z,12Z)/20:1(11Z)) (SMP0089584, PW090604)

Organism: Rattus norvegicus
Category: Metabolic

## Summary
A triglyceride (TG, triacylglycerol, TAG, or triacylglyceride) is an ester derived from glycerol and three fatty acids. Triglycerides are the main constituents of body fat in humans and other animals, as well as vegetable fat. They are also present in the blood to enable the bidirectional transference of adipose fat and blood glucose from the liver, and are a major component of human skin oils (Wikipedia). De novo biosynthesis of triglycerides is also known as the phosphatidic acid pathway, and it is mainly associated with the liver and adipose tissue. All membrane-localized enzymes are coloured dark green in the image. First, dihydroxyacetone phosphate (or glycerone phosphate) from glycolysis is used by the cytosolic enzyme glycerol-3-phosphate dehydrogenase [NAD(+)] to synthesize sn-glycerol 3-phosphate. Second, the mitochondrial outer membrane enzyme glycerol-3-phosphate acyltransferase esterifies an acyl-group to the sn-1 position of sn-glycerol 3-phosphate to form 1-acyl-sn-glycerol 3-phosphate (lysophosphatidic acid or LPA). The next three steps are localized to the endoplasmic reticulum membrane. The enzyme 1-acyl-sn-glycerol-3-phosphate acyltransferase converts LPA into phosphatidic acid (1,2-diacyl-sn-glycerol 3-phosphate) by esterifying an acyl-group to the sn-2 position of the glycerol backbone. Next, magnesium-dependent phosphatidate phosphatase catalyzes the conversion of phosphatidic acid into diacylglycerol. Last, the enzyme diacylglycerol O-acyltransferase synthesizes triacylglycerol from diacylglycerol and a fatty acyl-CoA.

## Steps
1. NADH + Dihydroxyacetone phosphate + Hydrogen Ion => NAD + Glycerol 3-phosphate; catalysed by Glycerol-3-phosphate dehydrogenase [NAD(+)], cytoplasmic (Gpd1l)
2. Palmitoleyl-CoA + Glycerol 3-phosphate => Coenzyme A + LPA(16:1(9Z)/0:0); catalysed by Glycerol-3-phosphate acyltransferase 2, mitochondrial (Gpat2)
3. Transport: LPA(16:1(9Z)/0:0) [Mitochondrial Outer Membrane] => LPA(16:1(9Z)/0:0) [Endoplasmic Reticulum Membrane]
4. Linoleoyl-CoA + LPA(16:1(9Z)/0:0) => Coenzyme A + PA(16:1(9Z)/18:2(9Z,12Z)); catalysed by 1-acylglycerol-3-phosphate O-acyltransferase 1
5. PA(16:1(9Z)/18:2(9Z,12Z)) + Water => DG(16:1(9Z)/18:2(9Z,12Z)/0:0) + Phosphate; catalysed by Lipin 2
6. Gondoyl-CoA + DG(16:1(9Z)/18:2(9Z,12Z)/0:0) => Coenzyme A + TG(16:1(9Z)/18:2(9Z,12Z)/20:1(11Z))[iso6]; catalysed by Diacylglycerol O-acyltransferase (Dgat1)

## Linked pathways
Glycolysis via Dihydroxyacetone phosphate

## Proteins
Glycerol-3-phosphate dehydrogenase [NAD(+)] (Gpd1l, D3ZAP9); Glycerol-3-phosphate acyltransferase 2, mitochondrial (Gpat2, D3ZI76); 1-acylglycerol-3-phosphate O-acyltransferase 1; Lipin 2; Diacylglycerol O-acyltransferase 1 (Dgat1, Q9ERM3)

## Metabolites
Coenzyme A; DG(16:1(9Z)/18:2(9Z,12Z)/0:0); Dihydroxyacetone phosphate; Glycerol 3-phosphate; Gondoyl-CoA; Hydrogen Ion; LPA(16:1(9Z)/0:0); Linoleoyl-CoA; NAD; NADH; PA(16:1(9Z)/18:2(9Z,12Z)); Palmitoleyl-CoA; Phosphate; TG(16:1(9Z)/18:2(9Z,12Z)/20:1(11Z))[iso6]; Water